Pseudomonas_aeruginosa_W16407_SEED_model (liaochen1988/Source_code_for_Pseudomonas_Metabolomics_Paper): Glycerophospholipid metabolism
Organism: Pseudomonas aeruginosa
9 reactions and 13 genes.
The model file names no subsystems; reactions are grouped by the subsystem or pathway that their identifiers have in BiGG, VMH, KEGG or MetaCyc, so a group may be only a fragment of its pathway.

1. Serine-phosphoethanolamine ethanolaminephosphohydrolase (rxn02026_c0), EC 3.1.4.13
   H2O + Serine phosphoethanolamine <=> L-Serine + H+ + Phosphoethanolamine  (cytosol_0)
   Genes: fig|287.6633.peg.5793

2. CTP:ethanolamine-phosphate cytidylyltransferase (rxn01479_c0), EC 2.7.7.14
   CTP + Phosphoethanolamine <=> PPi + CDPethanolamine  (cytosol_0)
   Genes: fig|287.6633.peg.5739 or fig|287.6633.peg.1059

3. sn-Glycero-3-phosphocholine glycerophosphohydrolase (rxn00758_c0), EC 3.1.4.2, 3.1.4.46
   H2O + Glycerophosphocholine => H+ + Glycerol-3-phosphate + Choline  (cytosol_0)
   Genes: fig|287.6633.peg.2207 or fig|287.6633.peg.5607

4. sn-Glycerol-3-phosphate:NADP+ 2-oxidoreductase (rxn00612_c0), EC 1.1.1.94
   NADP + Glycerol-3-phosphate <=> NADPH + H+ + Glycerone-phosphate  (cytosol_0)
   Genes: fig|287.6633.peg.3975 or fig|287.6633.peg.3975

5. sn-Glycerol-3-phosphate:NAD+ 2-oxidoreductase (rxn00611_c0), EC 1.1.1.8, 1.1.1.94
   NAD + Glycerol-3-phosphate <=> NADH + H+ + Glycerone-phosphate  (cytosol_0)
   Genes: fig|287.6633.peg.3975 or fig|287.6633.peg.3975

6. sn-Glycerol-3-phosphate:(acceptor) 2-oxidoreductase (rxn00616_c0), EC 1.1.5.3, 1.1.99.5
   FAD + H+ + Glycerol-3-phosphate <=> Glycerone-phosphate + FADH2  (cytosol_0)
   Genes: (fig|287.6633.peg.2170 or fig|287.6633.peg.1568) or fig|287.6633.peg.5818

7. Phosphatidylcholine:sterol O-acyltransferase (rxn06098_c0), EC 2.3.1.43
   Sterol + Lecithin <=> 2-Lysolecithin + Steryl ester  (cytosol_0)
   Genes: fig|287.6633.peg.534

8. sn-Glycero-3-phosphoethanolamine glycerophosphohydrolase (rxn01073_c0), EC 3.1.4.2, 3.1.4.46
   H2O + Glycerophosphoethanolamine => H+ + Glycerol-3-phosphate + Aminoethanol  (cytosol_0)
   Genes: fig|287.6633.peg.2207 or fig|287.6633.peg.5607

9. ethanolamine ammonia lyase acetaldehyde forming (rxn00539_c0), EC 4.3.1.7
   Aminoethanol => NH3 + Acetaldehyde  (cytosol_0)
   Genes: fig|287.6633.peg.1040 or fig|287.6633.peg.1039 or fig|287.6633.peg.2760